NADH to cytochrome bo oxidase electron transfer I in Phenylobacterium zucineum
Subsystem of Phenylobacterium-zucineum (paromita98/RECONSTRUCTION-OF-GENOME-SCALE-METABOLIC-MODEL), a genome-scale metabolic model of Phenylobacterium zucineum. It holds 13 reactions and 7 genes.

1. quinone reductase (rxn05747_c0), EC 7.1.1.2, 1.6.5.3
   H+ + NADH + Menaquinone 7 => NAD + mql7  (cytosol)
   Genes: NC_011144_1_3121234_3122793 or NC_011144_1_982873_982271

2. NADH:ubiquinone oxidoreductase (rxn06108_c0), EC 7.1.1.2, 1.6.5.3
   H+ + NADH + Q => NAD + QH2  (cytosol)
   Genes: (NC_011144_1_2007432_2006074 and NC_011144_1_2012532_2011480 and NC_011144_1_2015892_2014654) or NC_011144_1_2891054_2890089 or NC_011144_1_3121234_3122793 or NC_011144_1_821078_822043

3. NADH dehydrogenase (ubiquinone-8 & 3 protons) (periplasm) (rxn08972_c0), EC 7.1.1.2, 1.6.5.3
   5 H+ [cytosol] + NADH [cytosol] + Ubiquinone-8 [cytosol] <=> NAD [cytosol] + 4 H+ [extracellular space] + Ubiquinol-8 [cytosol]
   Genes: NC_011144_1_3121234_3122793

4. dihydronicotinamide adenine dinucleotide-coenzyme Q reductase (rxn08975_c0), EC 7.1.1.2, 1.6.5.3
   H+ + NADH + Ubiquinone-8 => NAD + Ubiquinol-8  (cytosol)
   Genes: NC_011144_1_3121234_3122793

5. Complex I dehydrogenase (rxn09523_c0), EC 7.1.1.2, 1.6.5.3
   H+ + NADH + Ubiquinone-6 => NAD + Ubiquinol-6  (cytosol)
   Genes: NC_011144_1_3121234_3122793

6. NADH dehydrogenase (menaquinone-7 & 4 protons) (rxn13727_c0), EC 7.1.1.2, 1.6.5.3
   5 H+ [cytosol] + NADH [cytosol] + Menaquinone 7 [cytosol] => NAD [cytosol] + 4 H+ [extracellular space] + mql7 [cytosol]
   Genes: NC_011144_1_3121234_3122793

7. NADH dehydrogenase (methylmenaquinone-7 & 4 protons) (rxn13729_c0), EC 7.1.1.2, 1.6.5.3
   5 H+ [cytosol] + NADH [cytosol] + methylmenaquinone 7 [cytosol] <=> NAD [cytosol] + 4 H+ [extracellular space] + methymenaquinol 7 [cytosol]
   Genes: NC_011144_1_3121234_3122793

8. NADH dehydrogenase (menaquinone-8 & 0 protons) (rxn08971_c0), EC 7.1.1.2, 1.6.5.3
   H+ + NADH + Menaquinone 8 => NAD + Menaquinol 8  (cytosol)
   Genes: NC_011144_1_3121234_3122793

9. NADH dehydrogenase (menaquinone-8 & 3 protons) (periplasm) (rxn08973_c0), EC 7.1.1.2, 1.6.5.3
   NAD [cytosol] + 3 H+ [extracellular space] + Menaquinol 8 [cytosol] => 4 H+ [cytosol] + NADH [cytosol] + Menaquinone 8 [cytosol]
   Genes: NC_011144_1_3121234_3122793

10. NADH dehydrogenase (menaquinone-8 & 2 protons) (rxn10123_c0), EC 7.1.1.2, 1.6.5.3
   3 H+ [cytosol] + NADH [cytosol] + Menaquinone 8 [cytosol] => NAD [cytosol] + 2 H+ [extracellular space] + Menaquinol 8 [cytosol]
   Genes: NC_011144_1_3121234_3122793

11. NADH dehydrogenase (demethylmenaquinone-8 & 3 protons) (periplasm) (rxn08974_c0), EC 7.1.1.2, 1.6.5.3
   NAD [cytosol] + 3 H+ [extracellular space] + 2-Demethylmenaquinol 8 [cytosol] => 4 H+ [cytosol] + NADH [cytosol] + 2-Demethylmenaquinone 8 [cytosol]
   Genes: NC_011144_1_3121234_3122793

12. quinone reductase (rxn08976_c0), EC 7.1.1.2, 1.6.5.3
   H+ + NADH + 2-Demethylmenaquinone 8 => NAD + 2-Demethylmenaquinol 8  (cytosol)
   Genes: NC_011144_1_3121234_3122793 or NC_011144_1_982873_982271

13. NADH dehydrogenase (demethylmenaquinone-8 & 2.8 protons) (rxn10124_c0), EC 7.1.1.2, 1.6.5.3
   3.8 H+ [cytosol] + NADH [cytosol] + 2-Demethylmenaquinone 8 [cytosol] => NAD [cytosol] + 2.8 H+ [extracellular space] + 2-Demethylmenaquinol 8 [cytosol]
   Genes: NC_011144_1_3121234_3122793